Pathway: 2-Oxocarboxylic acid metabolism - Tetranychus urticae (two-spotted spider mite)
KEGG pathway tut01210
Organism: Tetranychus urticae (two-spotted spider mite) (Eukaryotes > Animals > other Arthropods > Chelicerates)
Genes are placed on KEGG's reference pathway by orthology. The organism may not use every step.
Class: Pathway map

## Citrate cycle, first carbon oxidation, oxaloacetate => 2-oxoglutarate (module M00010, complete in this genome)
Step 1: Oxaloacetate + Acetyl-CoA => Citrate. Citrate + CoA <=> Acetyl-CoA + H2O + Oxaloacetate (R00351, EC 2.3.3.1). Catalysed by citrate synthase: 107360942, 107360954, 112539479.
Step 2: Citrate => Isocitrate. Citrate <=> cis-Aconitate + H2O (R01325, EC 4.2.1.3). Catalysed by aconitate hydratase: 107364704, 107371353. Then: Isocitrate <=> cis-Aconitate + H2O (R01900, EC 4.2.1.3). Catalysed by aconitate hydratase: 107364704, 107371353. Alternatively: Citrate <=> Isocitrate (R01324, EC 4.2.1.3). Catalysed by aconitate hydratase: 107364704, 107371353.
Step 3: Isocitrate => 2-Oxoglutarate. Isocitrate + NADP+ <=> Oxalosuccinate + NADPH + H+ (R01899, EC 1.1.1.42). Catalysed by isocitrate dehydrogenase: 107363022. Then: Oxalosuccinate <=> 2-Oxoglutarate + CO2 (R00268, EC 1.1.1.42). Catalysed by isocitrate dehydrogenase: 107363022. Alternatively: Isocitrate + NADP+ <=> 2-Oxoglutarate + CO2 + NADPH + H+ (R00267, EC 1.1.1.42). Catalysed by isocitrate dehydrogenase: 107363022. Alternatively: Isocitrate + NAD+ <=> 2-Oxoglutarate + CO2 + NADH + H+ (R00709, EC 1.1.1.41). Catalysed by isocitrate dehydrogenase (NAD+): 107362716, Idh3a (107364396), 107364728, 107364729.

## Further reactions
* 2-Oxoglutarate <=> L-Glutamate. L-Alanine + 2-Oxoglutarate <=> Pyruvate + L-Glutamate (R00258, EC 2.6.1.2). Catalysed by alanine transaminase: 107363404, 107368415.
* Links 2-Oxoglutarate + L-Phenylalanine and L-Glutamate + Phenylpyruvate. L-Phenylalanine + 2-Oxoglutarate <=> Phenylpyruvate + L-Glutamate (R00694, EC 2.6.1.1). Catalysed by aspartate aminotransferase, cytoplasmic: Got1 (107362750); aspartate aminotransferase, mitochondrial: Got2 (107371378).
* Links 2-Oxoglutarate + L-Tyrosine and L-Glutamate + 3-(4-Hydroxyphenyl)pyruvate. L-Tyrosine + 2-Oxoglutarate <=> 3-(4-Hydroxyphenyl)pyruvate + L-Glutamate (R00734, EC 2.6.1.1). Catalysed by aspartate aminotransferase, cytoplasmic: Got1; aspartate aminotransferase, mitochondrial: Got2.
* 2-Oxoglutarate => Succinyl-CoA. 2-Oxoglutarate + CoA + NAD+ <=> Succinyl-CoA + CO2 + NADH + H+ (R08549, EC 1.2.1.105). Catalysed by 2-oxoglutarate dehydrogenase E1 component: Ogdh (107364424); dihydrolipoyl dehydrogenase: 107363729; 2-oxoglutarate dehydrogenase E2 component (dihydrolipoamide succinyltransferase): 107362504.
* 2-Oxoadipate => Glutaryl-CoA. 2-Oxoadipate + CoA + NAD+ <=> Glutaryl-CoA + CO2 + NADH + H+ (R01933, EC 1.2.1.-). Catalysed by dihydrolipoyl dehydrogenase: 107363729; 2-oxoglutarate dehydrogenase E2 component (dihydrolipoamide succinyltransferase): 107362504; 2-oxoadipate dehydrogenase E1 component: 107364834.
* Pyruvate => Acetyl-CoA. Pyruvate + CoA + NAD+ <=> Acetyl-CoA + CO2 + NADH + H+ (R00209, EC 1.2.1.104). Catalysed by pyruvate dehydrogenase E1 component subunit alpha: 107360015; pyruvate dehydrogenase E1 component subunit beta: 107369161; dihydrolipoyl dehydrogenase: 107363729; pyruvate dehydrogenase E2 component (dihydrolipoyllysine-residue acetyltransferase): muc (107364045).
* 3-Methyl-2-oxobutanoic acid => 2-Methylpropanoyl-CoA. 3-Methyl-2-oxobutanoic acid + CoA + NAD+ <=> 2-Methylpropanoyl-CoA + CO2 + NADH + H+ (R01210, EC 1.2.1.25). Catalysed by 2-oxoisovalerate dehydrogenase E1 component subunit alpha: BckdhA (107361956); 2-oxoisovalerate dehydrogenase E1 component subunit beta: BckdhB (107363634); dihydrolipoyl dehydrogenase: 107363729; 2-oxoisovalerate dehydrogenase E2 component (dihydrolipoyl transacylase): Dbct (107365996).
* 2-Oxobutanoate <=> (S)-2-Aminobutanoate. L-Alanine + 2-Oxobutanoate <=> Pyruvate + (S)-2-Aminobutanoate (R10992, EC 2.6.1.44). Catalysed by alanine-glyoxylate transaminase / (R)-3-amino-2-methylpropionate-pyruvate transaminase: 107366508.
* (S)-3-Methyl-2-oxopentanoic acid => (S)-2-Methylbutanoyl-CoA. (S)-3-Methyl-2-oxopentanoic acid + CoA + NAD+ <=> (S)-2-Methylbutanoyl-CoA + CO2 + NADH + H+ (R03171, EC 1.2.1.25). Catalysed by 2-oxoisovalerate dehydrogenase E1 component subunit alpha: BckdhA; 2-oxoisovalerate dehydrogenase E1 component subunit beta: BckdhB; dihydrolipoyl dehydrogenase: 107363729; 2-oxoisovalerate dehydrogenase E2 component (dihydrolipoyl transacylase): Dbct.
* Oxaloacetate <=> L-Aspartate. L-Aspartate + 2-Oxoglutarate <=> Oxaloacetate + L-Glutamate (R00355, EC 2.6.1.1). Catalysed by aspartate aminotransferase, cytoplasmic: Got1; aspartate aminotransferase, mitochondrial: Got2.
* 4-Methyl-2-oxopentanoate => 3-Methylbutanoyl-CoA. 4-Methyl-2-oxopentanoate + CoA + NAD+ <=> 3-Methylbutanoyl-CoA + CO2 + NADH + H+ (R01651, EC 1.2.1.25). Catalysed by 2-oxoisovalerate dehydrogenase E1 component subunit alpha: BckdhA; 2-oxoisovalerate dehydrogenase E1 component subunit beta: BckdhB; dihydrolipoyl dehydrogenase: 107363729; 2-oxoisovalerate dehydrogenase E2 component (dihydrolipoyl transacylase): Dbct.
* L-Alanine <=> Pyruvate. L-Alanine + Glyoxylate <=> Pyruvate + Glycine (R00369, EC 2.6.1.44). Catalysed by alanine-glyoxylate transaminase / (R)-3-amino-2-methylpropionate-pyruvate transaminase: 107366508.

## Modules complete in this genome
* Citrate cycle, first carbon oxidation, oxaloacetate => 2-oxoglutarate (M00010)
* Citrate cycle, second carbon oxidation, 2-oxoglutarate => oxaloacetate (M00011)
* Pyruvate oxidation, pyruvate => acetyl-CoA (M00307)
